S54_minglc_871_04-11-2021 (andreas-wagner-uzh/community-assembly-2022), a genome-scale metabolic model of an organism or community that the file does not name: subsystems with one or two reactions
The model file names no subsystems; reactions are grouped by the subsystem or pathway that their identifiers have in BiGG, VMH, KEGG or MetaCyc, so a group may be only a fragment of its pathway.

Fluorobenzoate degradation
- ATP + CoA + 4-Chlorobenzoate => PPi + AMP + 4-Chlorobenzoyl-CoA in the cytosol. 4-Chlorobenzoate:CoA ligase, no gene assigned.

Porphyrin and chlorophyll metabolism
- O2 + 2 Bilirubin => 2 H2O + 2 Biliverdin in the cytosol. Bilirubin:oxygen oxidoreductase, no gene assigned.
- NADH + H+ + Biliverdin => NAD + Bilirubin in the cytosol. Bilirubin:NAD+ oxidoreductase, no gene assigned.

iron reduction and absorption
- NAD + H+ + 2 Fe2+ <=> NADH + 2 fe3 in the cytosol. NADH:Fe2+ oxidoreductase, no gene assigned.

Naphthalene degradation
- NADPH + O2 + H+ + SALC => H2O + NADP + Gentisate in the cytosol. rxn07524, no gene assigned.

methane oxidation to methanol I
- NADPH + O2 + H+ + Methane <=> H2O + NADP + meoh in the cytosol. methane,NADPH:oxygen oxidoreductase (hydroxylating), no gene assigned.

Carbon fixation pathways in prokaryotes
- Succinyl-CoA + L-Malate <=> Succinate + Malyl-CoA in the cytosol. rxn00286, no gene assigned.

D-Arginine and D-ornithine metabolism
- D-Ornithine <=> 2,4-Diaminopentanoate in the cytosol. D-Ornithine 4,5-aminomutase, no gene assigned.
- H2O + NADP + 2,4-Diaminopentanoate <=> NADPH + NH3 + H+ + 2-Amino-4-oxopentanoate in the cytosol. D-threo-2,4-diaminopentanoate:NADP+ oxidoreductase(phosphorylating), no gene assigned.

patulin biosynthesis
- NADPH + Acetyl-CoA + H+ + 3 Malonyl-CoA <=> H2O + NADP + 4 CoA + 3 CO2 + 6-Methylsalicylate in the cytosol. acyl-CoA:malonyl-CoA C-acyltransferase (decarboxylating,, no gene assigned.
- 6-Methylsalicylate <=> CO2 + m-Cresol in the cytosol. 6-Methylsalicylate carboxy-lyase, no gene assigned.

Sphingolipid metabolism
- L-Serine + Palmitoyl-CoA => CoA + CO2 + 3-Dehydrosphinganine in the cytosol. Palmitoyl-CoA:L-serine C-palmitoyltransferase (decarboxylating), no gene assigned.

Biotin metabolism
- ATP + btn => PPi + Biotinyl-5-AMP in the cytosol. Biotin:CoA ligase (AMP-forming), no gene assigned.

Carotenoid biosynthesis
- NADPH + O2 + H+ + Antheraxanthin => H2O + NADP + Violaxanthin in the cytosol. zeaxanthin,NAD(P)H:oxygen oxidoreductase, no gene assigned.
- NADH + O2 + H+ + Antheraxanthin => H2O + NAD + Violaxanthin in the cytosol. zeaxanthin,NADH:oxygen oxidoreductase, no gene assigned.

acetyl-CoA biosynthesis II (NADP-dependent pyruvate dehydrogenase)
- NADP + CoA + Pyruvate <=> NADPH + CO2 + Acetyl-CoA + H+ in the cytosol. pyruvate:NADP+ 2-oxidoreductase (CoA-acetylating), no gene assigned.

Nitrogen metabolism
- NADPH + H+ + no3 => H2O + NADP + no2 in the cytosol. NADPH:nitrate oxidoreductase, no gene assigned.

Sulfur metabolism
- H2O + O2 + S <=> Sulfite in the cytosol. Sulfur:oxygen oxidoreductase, no gene assigned.
- APS + fadh2 => FAD + AMP + Sulfite in the cytosol. AMP,sulfite:(FAD) oxidoreductase, no gene assigned.

Glutathione metabolism
- O2 + 2 GSH => H2O2 + gthox in the cytosol. Glutathione:oxygen oxidoreductase, no gene assigned.
- 2 GSH + H+ + tsul <=> Sulfite + gthox + H2S in the cytosol. Thiosulfate:thiol sulfurtransferase, no gene assigned.

Ubiquinone and other terpenoid-quinone biosynthesis
- H2O + NAD + CoA + 4-Coumaroyl-CoA => NADH + Acetyl-CoA + H+ + 4-Hydroxybenzoyl-CoA in the cytosol. R08767, no gene assigned.

Chloroalkane and chloroalkene degradation
- H2O + NAD + Formaldehyde => NADH + for + H+ in the cytosol. Formaldehyde:NAD+ oxidoreductase, no gene assigned.

L-leucine degradation III
- NAD + Isoamyl alcohol <=> NADH + H+ + 3-Methylbutanal in the cytosol. 3-Methylbutanol:NAD(P) oxidoreductase, no gene assigned.

L-tyrosine degradation IV (to 4-methylphenol)
- 4-Hydroxyphenylacetate <=> CO2 + 4crsol in the cytosol. 4-hydroxyphenylacetate carboxy-lyase, no gene assigned.

Cyanoamino acid metabolism
- N,N-Dihydroxy-L-tyrosine => H2O + CO2 + (Z)-4-Hydroxyphenylacetaldehyde-oxime in the cytosol. L-tyrosine,NADPH:oxygen oxidoreductase (N-hydroxylating), no gene assigned.
- 2 H2O + 4-Amino-4-cyanobutanoic acid => NH3 + 2-Aminoglutaric acid in the cytosol. gamma-Amino-gamma-cyanobutanoate aminohydrolase, no gene assigned.

Isoquinoline alkaloid biosynthesis
- O2 + L-Tyrosine + Tetrahydrobiopterin => L-Dopa + 4a-Hydroxytetrahydrobiopterin in the cytosol. L-tyrosine,tetrahydrobiopterin:oxygen, no gene assigned.

Streptomycin biosynthesis
- dtdpglu => H2O + dTDP-4-oxo-6-deoxy-D-glucose in the cytosol. dTDPglucose 4,6-hydro-lyase, no gene assigned.

Styrene degradation
- H2O + Benzyl cyanide => 2-Phenylacetamide in the cytosol. 2-phenylacetamide hydro-lyase (nitrile-forming), no gene assigned.

Insect hormone biosynthesis
- S-Adenosyl-L-methionine + Juvenile hormone III acid => S-Adenosyl-homocysteine + Juvenile hormone III in the cytosol. rxn11537, no gene assigned.

Tropane, piperidine and pyridine alkaloid biosynthesis
- H2O + Cocaine => Benzoate + Methyl ecgonine in the cytosol. carboxylesterase, no gene assigned.
- Littorine <=> Daturine in the cytosol. rxn12081, no gene assigned.

glycolate and glyoxylate degradation III
- erythro-3-Hydroxy-L-aspartate <=> NH3 + Oxaloacetate in the cytosol. erythro-3-hydroxy-Ls-aspartate ammonia-lyase, no gene assigned.
- erythro-3-Hydroxy-L-aspartate <=> Glycine + glx in the cytosol. erythro-3-Hydroxy-L-aspartate glyoxylate-lyase, no gene assigned.

D-galacturonate degradation II
- H2O + NAD + galur <=> NADH + H+ + galct-D in the cytosol. uronate:NAD+ 1-oxidoreductase, no gene assigned.

Polyketide sugar unit biosynthesis
- dTDP-4-oxo-6-deoxy-D-glucose <=> H2O + dTDP-3,4-dioxo-2,6-dideoxy-D-glucose in the cytosol. rxn03807, no gene assigned.

Alanine, aspartate and glutamate metabolism
- Pyruvate + L-Glutamine => L-Alanine + 2-Oxoglutaramate in the cytosol. L-Glutamine:pyruvate aminotransferase, no gene assigned.
- NADH + NH3 + Pyruvate + H+ => H2O + NAD + L-Alanine in the cytosol. L-Alanine:NAD+ oxidoreductase (deaminating), no gene assigned.

Phosphonate and phosphinate metabolism
- H2O + Phosphonoacetaldehyde => Phosphate + Acetaldehyde in the cytosol. 2-Phosphonoacetaldehyde phosphonohydrolase, no gene assigned.
- Phosphoenolpyruvate <=> 3-Phosphonopyruvate in the cytosol. Phosphoenolpyruvate 2,3-phosphonomutase, no gene assigned.

D-Alanine metabolism
- 2-Oxoglutarate + D-Alanine <=> Pyruvate + glu-D in the cytosol. D-Alanine:2-oxoglutarate aminotransferase, no gene assigned.

D-sorbitol biosynthesis I
- NADP + sbt6p <=> NADPH + H+ + D-glucose-6-phosphate in the cytosol. D-Sorbitol 6-phosphate:NADP+ 1-oxidoreductase, no gene assigned.

1,2-propanediol biosynthesis from lactate (engineered)
- NADPH + H+ + Lactaldehyde => NADP + 1,2-Propanediol in the cytosol. Propane-1,2-diol:NAD+ 1-oxidoreductase, no gene assigned.

Biosynthesis of 12-, 14- and 16-membered macrolides
- 6 NADPH + 6 H+ + Propionyl-CoA + 6 mmcoa-S <=> H2O + 6 NADP + 7 CoA + 6 CO2 + 6-Deoxyerythronolide B in the cytosol. propanoyl-CoA:methylmalonyl-CoA malonyltransferase (cyclizing), no gene assigned.

Polycyclic aromatic hydrocarbon degradation
- O2 + 1-Hydroxy-2-naphthoate => cis-2'-Carboxybenzalpyruvate in the cytosol. 1-hydroxy-2-naphthoate:oxygen 1,2-oxidoreductase (decyclizing), no gene assigned.

Carbon fixation in photosynthetic organisms
- Phosphate + D-fructose-6-phosphate => H2O + actp + D-Erythrose4-phosphate in the cytosol. D-Fructose-6-phosphate D-erythrose-4-phosphate-lyase, no gene assigned.

L-proline biosynthesis II (from arginine)
- H2O + citr-L <=> CO2 + NH3 + Ornithine in the cytosol. L-Citrulline N5-carbamoyldihydrolase, no gene assigned.

Synthesis and degradation of ketone bodies
- acac => CO2 + Acetone in the cytosol. Acetoacetate carboxy-lyase, no gene assigned.

Retinol metabolism
- Palmitoyl-CoA + Retinol => CoA + Retinol palmitate in the cytosol. Palmitoyl-CoA:retinol O-acyltransferase, no gene assigned.
- NADP + 9-cis-Retinol <=> NADPH + H+ + 9-cis-Retinal in the cytosol. rxn11894, no gene assigned.

superpathway of pentose and pentitol degradation
- D-Arabinonate <=> H2O + 2-Dehydro-3-deoxy-L-pentonate in the cytosol. D-Arabinonate hydro-lyase, no gene assigned.

Glycerolipid metabolism
- NADP + glyc <=> NADPH + H+ + dha in the cytosol. Glycerol:NADP+ 2-oxidoreductase, no gene assigned.

tetrahydropteridine recycling
- NAD + thptdn <=> NADH + H+ + dhptdn in the cytosol. 5,6,7,8-tetrahydropteridine:NADH+ oxidoreductase, no gene assigned.

sorbitol biosynthesis II
- D-Glucose + fru <=> Gluconolactone + sbt-D in the cytosol. D-Glucose:D-fructose oxidoreductase, no gene assigned.

4-chlorocatechol degradation
- 3-Chloro-cis,cis-muconate <=> Cl- + 4-Carboxymethylenebut-2-en-4-olide in the cytosol. rxn06910, no gene assigned.

Atrazine degradation
- H2O + Biuret => NH3 + Allophanate in the cytosol. biuret amidohydrolase, no gene assigned.

Inositol phosphate metabolism
- 2-Inosose <=> H2O + DKDI in the cytosol. 2,4,6/3,5-Pentahydroxycyclohexanone hydro-lyase, no gene assigned.

L-lysine degradation VI
- 2-Oxoglutarate + L-Lysine <=> L-Glutamate + Allysine in the cytosol. L-Lysine:2-oxoglutarate 6-aminotransferase, no gene assigned.

DDT degradation
- H2O + DDOH <=> 4 H+ + DDA in the cytosol. rxn03565, no gene assigned.

Toluene degradation
- H2O + NAD + Benzaldehyde <=> NADH + H+ + Benzoate in the cytosol. Benzaldehyde:NAD+ oxidoreductase, no gene assigned.

Xylene degradation
- H2O + NAD + 2-Hydroxy-5-methyl-cis,cis-muconic semialdehyde => NADH + H+ + 2-Hydroxy-5-methyl-cis,cis-muconate in the cytosol. 2-Hydroxymuconate semialdehyde, no gene assigned.

Chlorocyclohexane and chlorobenzene degradation
- 2-Chloro-5-oxo-2,5-dihydrofuran-2-acetate => Cl- + 4-Carboxymethylenebut-2-en-4-olide in the cytosol. rxn06711, no gene assigned.

Biosynthesis of unsaturated fatty acids
- H2O + Arachidonyl-CoA => CoA + Arachidonate in the cytosol. rxn11718, no gene assigned.

Isoflavonoid biosynthesis
- NADPH + O2 + H+ + Naringenin => H2O + NADP + 2-Hydroxy-2,3-dihydrogenistein in the cytosol. naringenin,NADPH:oxygen oxidoreductase (isoflavanone-forming), no gene assigned.

L-glutamate degradation V (via hydroxyglutarate)
- NAD + 2-Hydroxyglutarate <=> NADH + 2-Oxoglutarate + H+ in the cytosol. (S)-alpha-hydroxyglutarate dehydrogenase, no gene assigned.

Thiamine metabolism
- ATP + thm => AMP + TPP in the cytosol. ATP:thiamin pyrophosphotransferase, no gene assigned.
- O2 + thm => H2O2 + Thiamine aldehyde in the cytosol. Thiamin:oxygen 5-oxidoreductase, no gene assigned.

Propanoate metabolism
- Pyruvate + Malonyl-CoA <=> Acetyl-CoA + Oxaloacetate in the cytosol. Malonyl-CoA:pyruvate carboxyltransferase, no gene assigned.

Butirosin and neomycin biosynthesis
- NADP + fmnh2 <=> NADPH + fmn + H+ in the cytosol. FMNH2:NADP+ oxidoreductase, no gene assigned.

Spodoptera littoralis pheromone biosynthesis
- NADPH + O2 + H+ + tdcoa <=> 2 H2O + NADP + (11Z)-Tetradecenoyl-CoA in the cytosol. n-tetradecanoyl-CoA,NADPH:O2 oxidoreductase [11-(Z) desaturating], no gene assigned.

phytyl diphosphate biosynthesis
- NADPH + H+ + Geranylgeranyl diphosphate <=> NADP + Dihydrogeranylgeranyl diphosphate in the cytosol. dihydrogeranylgeranyl-diphosphate:NADP+ oxidoreductase, no gene assigned.